O-Glycan biosynthesis in an organism or community that the file does not name
Subsystem of model_An gapfilled from CarveMe reactions (pramotec/GSMN_chlamy), a genome-scale metabolic model of an organism or community that the file does not name. It holds 22 reactions.
The model file names no subsystems; reactions are grouped by the subsystem or pathway that their identifiers have in BiGG, VMH, KEGG or MetaCyc, so a group may be only a fragment of its pathway.

1. UDP-galactose:hydroxyproline 1,4-alpha-D-galactosyltransferase
   trans-4-Hydroxy-L-proline (protein-linked) + UDP-galactose → Hyp(4-a1)Gal + UDP  (Golgi Apparatus)

2. UDP-arabinose:hydroxyproline 1,4-beta-L-arabinosyltransferase
   trans-4-Hydroxy-L-proline (protein-linked) + UDP-L-arabinose → Hyp(4-b1)Ara + UDP  (Golgi Apparatus)

3. UDP-galactose:O-glycan 1,2-alpha-D-galactosyltransferase (4hproaragal)
   Hyp(4-b1)Ara + UDP-galactose → Hyp(4-b1)Ara(2-a1)Gal + UDP  (Golgi Apparatus)

4. UDP-arabinose:O-glycan 1,2-beta-L-arabinosyltransferase (4hproaraara)
   Hyp(4-b1)Ara + UDP-L-arabinose → Hyp(4-b1)Ara(2-b1)Ara + UDP  (Golgi Apparatus)

5. UDP-galactose:O-glycan 1,2-alpha-D-galactosyltransferase (4hproaraaragal)
   Hyp(4-b1)Ara(2-b1)Ara + UDP-galactose → Hyp(4-b1)Ara(2-b1)Ara(2-a1)Gal + UDP  (Golgi Apparatus)

6. UDP-galactose:O-glycan 1,3-alpha-D-galactosyltransferase (4hproara(aragal)gal)
   Hyp(4-b1)Ara(2-b1)Ara(2-a1)Gal + UDP-galactose → Hyp(4-b1)Ara[(2-b1)Ara(2-a1)Gal](3-a1)Gal + UDP  (Golgi Apparatus)

7. UDP-arabinose:O-glycan 1,2-beta-L-arabinosyltransferase (4hproara(aragalara)gal)
   Hyp(4-b1)Ara[(2-b1)Ara(2-a1)Gal](3-a1)Gal + UDP-L-arabinose → Hyp(4-b1)Ara[(2-b1)Ara(2-a1)Gal(2-b1)Ara](3-a1)Gal + UDP  (Golgi Apparatus)

8. UDP-arabinose:O-glycan 1,2-beta-L-arabinosyltransferase (4hproara(aragal)galara)
   Hyp(4-b1)Ara[(2-b1)Ara(2-a1)Gal](3-a1)Gal + UDP-L-arabinose → Hyp(4-b1)Ara[(2-b1)Ara(2-a1)Gal](3-a1)Gal(2-b1)Ara + UDP  (Golgi Apparatus)

9. UDP-galactose:O-glycan 1,3-alpha-D-galactosyltransferase (4hproaraara(gal)gal)
   Hyp(4-b1)Ara(2-b1)Ara(2-a1)Gal + UDP-galactose → Hyp(4-b1)Ara(2-b1)Ara[(2-a1)Gal](3-a1)Gal + UDP  (Golgi Apparatus)

10. S-Adenosyl-L-methionine:O-galactoglycan 6-methyltransferase (4hproaraara(gal)megal)
   Hyp(4-b1)Ara(2-b1)Ara[(2-a1)Gal](3-a1)Gal + S-Adenosyl-L-methionine → Hyp(4-b1)Ara(2-b1)Ara[(2-a1)Gal](3-a1)MeGal + S-Adenosyl-L-homocysteine + H+  (Golgi Apparatus)

11. UDP-arabinose:O-glycan 1,5-beta-L-arabinosyltransferase (4hproaraaragalara)
   Hyp(4-b1)Ara(2-b1)Ara(2-a1)Gal + UDP-L-arabinose → Hyp(4-b1)Ara(2-b1)Ara(2-a1)Gal(5-b1)Ara + UDP  (Golgi Apparatus)

12. UDP-galactose:O-glycan 1,3-alpha-D-galactosyltransferase (4hproara(aragalara)gal)
   Hyp(4-b1)Ara(2-b1)Ara(2-a1)Gal(5-b1)Ara + UDP-galactose → Hyp(4-b1)Ara[(2-b1)Ara(2-a1)Gal(2-b1)Ara](3-a1)Gal + UDP  (Golgi Apparatus)

13. S-Adenosyl-L-methionine:O-arabinoglycan 3-methyltransferase (4hproaraaragalmeara)
   Hyp(4-b1)Ara(2-b1)Ara(2-a1)Gal(5-b1)Ara + S-Adenosyl-L-methionine → Hyp(4-b1)Ara(2-b1)Ara(2-a1)Gal(5-b1)MeAra + S-Adenosyl-L-homocysteine + H+  (Golgi Apparatus)

14. S-Adenosyl-L-methionine:O-galactoglycan 6-methyltransferase (4hproaraaramegal)
   Hyp(4-b1)Ara(2-b1)Ara(2-a1)Gal + S-Adenosyl-L-methionine → Hyp(4-b1)Ara(2-b1)Ara(2-a1)MeGal + S-Adenosyl-L-homocysteine + H+  (Golgi Apparatus)

15. UDP-galactose:O-glycan 1,3-alpha-D-galactosyltransferase (4hproara(ara)gal)
   Hyp(4-b1)Ara(2-b1)Ara + UDP-galactose → Hyp(4-b1)Ara[(2-b1)Ara](3-a1)Gal + UDP  (Golgi Apparatus)

16. UDP-galactose:O-glycan 1,2-alpha-D-galactosyltransferase (4hproara(aragal)gal)
   Hyp(4-b1)Ara[(2-b1)Ara](3-a1)Gal + UDP-galactose → Hyp(4-b1)Ara[(2-b1)Ara(2-a1)Gal](3-a1)Gal + UDP  (Golgi Apparatus)

17. UDP-arabinose:O-glycan 1,2-beta-L-arabinosyltransferase (4hproara(ara)galara)
   Hyp(4-b1)Ara[(2-b1)Ara](3-a1)Gal + UDP-L-arabinose → Hyp(4-b1)Ara[(2-b1)Ara](3-a1)Gal(2-b1)Ara + UDP  (Golgi Apparatus)

18. UDP-galactose:O-glycan 1,2-alpha-D-galactosyltransferase (4hproara(ara)galaragal)
   Hyp(4-b1)Ara[(2-b1)Ara](3-a1)Gal(2-b1)Ara + UDP-galactose → Hyp(4-b1)Ara[(2-b1)Ara](3-a1)Gal(2-b1)Ara(2-a1)Gal + UDP  (Golgi Apparatus)

19. UDP-galactose:O-glycan 1,2-alpha-D-galactosyltransferase (4hproara(aragal)galara)
   Hyp(4-b1)Ara[(2-b1)Ara](3-a1)Gal(2-b1)Ara + UDP-galactose → Hyp(4-b1)Ara[(2-b1)Ara(2-a1)Gal](3-a1)Gal(2-b1)Ara + UDP  (Golgi Apparatus)

20. UDP-arabinose:O-glycan 1,2-beta-L-arabinosyltransferase (4hproaraaraara)
   Hyp(4-b1)Ara(2-b1)Ara + UDP-L-arabinose → Hyp(4-b1)Ara(2-b1)Ara(2-b1)Ara + UDP  (Golgi Apparatus)

21. UDP-galactose:O-glycan 1,2-alpha-D-galactosyltransferase (4hproaraaraaragal)
   Hyp(4-b1)Ara(2-b1)Ara(2-b1)Ara + UDP-galactose → Hyp(4-b1)Ara(2-b1)Ara(2-b1)Ara(2-a1)Gal + UDP  (Golgi Apparatus)

22. UDP-galactose:O-glycan 1,3-alpha-D-galactosyltransferase (4hproaraara(ara)gal)
   Hyp(4-b1)Ara(2-b1)Ara(2-b1)Ara + UDP-galactose → Hyp(4-b1)Ara(2-b1)Ara[(2-b1)Ara](3-a1)Gal + UDP  (Golgi Apparatus)